AGORA2 Streptococcus mutans TCI 239: Vitamin A metabolism
Organism: Streptococcus mutans TCI 239
4 reactions and 5 genes.

1. Retinol Dehydrogenase (All-Trans), EC 1.1.1.1, 1.1.1.105
   Nicotinamide adenine dinucleotide + All-trans-Retinol <-> proton + Nicotinamide adenine dinucleotide - reduced + All-trans-Retinal  (cytosol)
   Genes: KAK_RS0108290 or KAK_RS0100655

2. Retinol Isomerase (11-Cis), EC 5.2.1.7
   All-trans-Retinol <-> 11-cis-retinol  (cytosol)
   Genes: WP_002266075.1

3. Long-Chain-Alcohol O-Fatty-Acyltransferase, EC 2.3.1.75, 2.3.1.76, 2.3.1.135
   Palmitoyl-CoA (n-C16:0CoA) + 11-cis-retinol <-> 11-Cis-Retinyl-Palmitate + Coenzyme A  (cytosol)
   Genes: pta or KAK_RS0104675

4. Acyl-CoA:retinol O-acyltransferase
   Acyl coenzyme A + All-trans-Retinol <-> Retinyl Ester + Coenzyme A + proton  (cytosol)
   Genes: KAK_RS0104675 or pta